L-lysine biosynthesis III in an organism or community that the file does not name
Subsystem of Generated by homology with MetaCyc database (JunGeng/Microbiota-D3), a genome-scale metabolic model of an organism or community that the file does not name. It holds 6 reactions and 6 genes.

- L-aspartate 4-semialdehyde + pyruvate -> (2S,4S)-4-hydroxy-2,3,4,5-tetrahydrodipicolinate + H+ + H2O in the system. 4-hydroxy-tetrahydrodipicolinate synthase (EC 4.3.3.7), encoded by WP_004846066.1. PMID 20503968.
- (2S,4S)-4-hydroxy-2,3,4,5-tetrahydrodipicolinate + NADH-P-OR-NOP + H+ -> (S)-2,3,4,5-tetrahydrodipicolinate + NAD(P)+ + H2O in the system. 4-hydroxy-tetrahydrodipicolinate reductase (EC 1.17.1.8), encoded by WP_004846482.1. PMID 4378965.
- meso-diaminopimelate + NADP+ + H2O <-> ammonium + L-alpha-amino-epsilon-keto-pimelate + NADPH + H+ in the system. meso-diaminopimelate D-dehydrogenase;meso-diaminopimelate dehydrogenase (EC 1.4.1.16), encoded by WP_004846098.1.
- meso-diaminopimelate + H+ -> CO2 + L-lysine in the system. diaminopimelate decarboxylase (EC 4.1.1.20), encoded by WP_004846396.1.
- ATP + L-aspartate -> ADP + L-aspartyl-4-phosphate in the system. aspartate kinase;aspartokinase (EC 2.7.2.4), encoded by WP_009242662.1.
- L-aspartate 4-semialdehyde + NADP+ + phosphate <-> L-aspartyl-4-phosphate + NADPH + H+ in the system. aspartate semialdehyde dehydrogenase;aspartate-beta-semialdehyde dehydrogenase;aspartate-semialdehyde dehydrogenase (EC 1.2.1.11), encoded by WP_004847143.1.

Genes: WP_004846066.1, WP_004846098.1, WP_004846396.1, WP_004846482.1, WP_009242662.1, WP_004847143.1